De Novo Triacylglycerol Biosynthesis TG(20:2(11Z,14Z)/22:6(4Z,7Z,10Z,13Z,16Z,19Z)/20:3(8Z,11Z,14Z)) (SMP0034823, PW035725)

Organism: Homo sapiens
Category: Metabolic

Description
A triglyceride (TG, triacylglycerol, TAG, or triacylglyceride) is an ester derived from glycerol and three fatty acids. Triglycerides are the main constituents of body fat in humans and other animals, as well as vegetable fat. They are also present in the blood to enable the bidirectional transference of adipose fat and blood glucose from the liver, and are a major component of human skin oils. (Wikipedia) De novo biosynthesis of triglycerides is also known as the phosphatidic acid pathway, and it is mainly associated with the liver and adipose tissue. All membrane-localized enzymes are coloured dark green in the image. First, dihydroxyacetone phosphate (or glycerone phosphate) from glycolysis is used by the cytosolic enzyme glycerol-3-phosphate dehydrogenase [NAD(+)] to synthesize sn-glycerol 3-phosphate. Second, the mitochondrial outer membrane enzyme glycerol-3-phosphate acyltransferase esterifies an acyl-group to the sn-1 position of sn-glycerol 3-phosphate to form 1-acyl-sn-glycerol 3-phosphate (lysophosphatidic acid or LPA). The next three steps are localized to the endoplasmic reticulum membrane. The enzyme 1-acyl-sn-glycerol-3-phosphate acyltransferase converts LPA into phosphatidic acid (1,2-diacyl-sn-glycerol 3-phosphate) by esterifying an acyl-group to the sn-2 position of the glycerol backbone. Next, magnesium-dependent phosphatidate phosphatase catalyzes the conversion of phosphatidic acid into diacylglycerol. Last, the enzyme diacylglycerol O-acyltransferase synthesizes triacylglycerol from diacylglycerol and a fatty acyl-CoA.

Reactions
1. NADH + Dihydroxyacetone phosphate + Hydrogen Ion => NAD + Glycerol 3-phosphate; catalysed by Glycerol-3-phosphate dehydrogenase [NAD(+)], cytoplasmic (GPD1)
2. Eicosadienoyl-CoA + Glycerol 3-phosphate => Coenzyme A + LPA(20:2(11Z,14Z)/0:0); catalysed by Glycerol-3-phosphate acyltransferase 1, mitochondrial (GPAM)
3. Docosahexaenoyl-CoA + LPA(20:2(11Z,14Z)/0:0) => Coenzyme A + PA(20:2(11Z,14Z)/22:6(4Z,7Z,10Z,13Z,16Z,19Z)); catalysed by 1-acyl-sn-glycerol-3-phosphate acyltransferase alpha (AGPAT1)
4. Water + PA(20:2(11Z,14Z)/22:6(4Z,7Z,10Z,13Z,16Z,19Z)) => DG(20:2(11Z,14Z)/22:6(4Z,7Z,10Z,13Z,16Z,19Z)/0:0) + Phosphate; catalysed by Phosphatidate phosphatase LPIN1 (LPIN1)
5. Dihomo-gamma-Linolenoyl-CoA + DG(20:2(11Z,14Z)/22:6(4Z,7Z,10Z,13Z,16Z,19Z)/0:0) => Coenzyme A + TG(20:2(11Z,14Z)/22:6(4Z,7Z,10Z,13Z,16Z,19Z)/20:3(8Z,11Z,14Z)); catalysed by Diacylglycerol O-acyltransferase 1 (DGAT1)

Linked pathways
Glycolysis via Dihydroxyacetone phosphate

Proteins
Glycerol-3-phosphate acyltransferase 1, mitochondrial (GPAM, Q9HCL2); Glycerol-3-phosphate dehydrogenase [NAD(+)], cytoplasmic (GPD1, P21695); 1-acyl-sn-glycerol-3-phosphate acyltransferase alpha (AGPAT1, Q99943); Diacylglycerol O-acyltransferase 1 (DGAT1, O75907); Phosphatidate phosphatase LPIN1 (LPIN1, Q14693)

Metabolites
Coenzyme A; DG(20:2(11Z,14Z)/22:6(4Z,7Z,10Z,13Z,16Z,19Z)/0:0); Dihomo-gamma-Linolenoyl-CoA; Dihydroxyacetone phosphate; Docosahexaenoyl-CoA; Eicosadienoyl-CoA; Glycerol 3-phosphate; Hydrogen Ion; LPA(20:2(11Z,14Z)/0:0); NAD; NADH; PA(20:2(11Z,14Z)/22:6(4Z,7Z,10Z,13Z,16Z,19Z)); Phosphate; TG(20:2(11Z,14Z)/22:6(4Z,7Z,10Z,13Z,16Z,19Z)/20:3(8Z,11Z,14Z)); Water

References
PMID 18238778, PMID 21873652, PMID 16214399, PMID 8944226, PMID 24549054, PMID 7772607, PMID 14702039, PMID 17974005